Path2Models BMID000000141285: Glutathione metabolism
Organism: Escherichia coli O9:H4 (strain HS)
22 reactions and 30 genes.
The model assigns no subsystems; reactions are grouped by the KEGG pathway of their KEGG reaction, so a group may be only a fragment of its pathway. Arrows are two-way because the pipeline did not curate directions.

1. D-glucose-6-phosphate:NADP+ 1-oxidoreductase, EC 1.1.1.49
   H(+) + 6-O-phosphono-D-glucono-1,5-lactone + NADPH <-> NADP(+) + beta-D-glucose 6-phosphate(2-)  (intracellular)
   Genes: EcHS_A1944 or MetaCyc_GHHI_1936_MONOMER

2. 6-phospho-D-gluconate:NADP+ 2-oxidoreductase (decarboxylating), EC 1.1.1.-, 1.1.1.44
   CO(2) + D-ribulose 5-phosphate(2-) + NADPH <-> 6-phosphonatooxy-D-gluconate + NADP(+)  (intracellular)
   Genes: EcHS_A2183 or MetaCyc_GHHI_2169_MONOMER or MetaCyc_GHHI_2859_MONOMER

3. Isocitrate:NADP+ oxidoreductase (decarboxylating), EC 1.1.1.42
   CO(2) + 2-oxoglutarate + NADPH <-> NADP(+) + isocitrate(3-)  (intracellular)
   Genes: EcHS_A1256

4. glutathione:NADP+ oxidoreductase, EC 1.6.4.2, 1.8.1.7
   H(+) + glutathione disulfide(2-) + NADPH <-> NADP(+) + 2 glutathione  (intracellular)
   Genes: EcHS_A3700 or MetaCyc_GHHI_3696_MONOMER

5. glutathione:hydrogen-peroxide oxidoreductase, EC 1.11.1.9
   hydrogen peroxide + 2 glutathione <-> glutathione disulfide(2-) + 2 H2O  (intracellular)
   Genes: EcHS_A1790 or MetaCyc_GHHI_1781_MONOMER

6. glutathione:lipid-hydroperoxide oxidoreductase, EC 1.11.1.12
   lipid + glutathione disulfide(2-) + 2 H2O <-> alkyl hydroperoxide + 2 glutathione  (intracellular)
   Genes: MetaCyc_GHHI_1781_MONOMER

7. gamma-L-glutamyl-L-cysteine:glycine ligase (ADP-forming), EC 6.3.2.3
   H(+) + glutathione + ADP + phosphate <-> glycine + ATP + L-gamma-glutamyl-L-cysteinate(1-)  (intracellular)
   Genes: EcHS_A3105 or MetaCyc_GHHI_3096_MONOMER

8. L-glutamate:L-cysteine gamma-ligase (ADP-forming), EC 6.3.2.2
   H(+) + L-gamma-glutamyl-L-cysteinate(1-) + ADP + phosphate <-> ATP + L-cysteine zwitterion + L-glutamate  (intracellular)
   Genes: EcHS_A2824 or MetaCyc_GHHI_2809_MONOMER

9. L-cysteinylglycine dipeptidase, EC 3.4.11.1, 3.4.11.2, 3.4.11.23, 3.4.13.-, 3.4.13.18, 3.4.13.3
   H2O + L-cysteinylglycine <-> glycine + L-cysteine zwitterion  (intracellular)
   Genes: EcHS_A1041 or EcHS_A4516 or EcHS_A2674 or EcHS_A0264 or MetaCyc_GHHI_4508_MONOMER

10. R04951, EC 3.4.11.1, 3.4.11.2, 3.4.11.23, 3.4.13.-
   H2O + R-S-Cysteinylglycine <-> S-alkyl-L-cysteine + glycine  (intracellular)
   Genes: EcHS_A1041 or EcHS_A4516 or EcHS_A2674 or EcHS_A0264

11. (5-Glutamyl)-peptide:amino-acid 5-glutamyltransferase, EC 2.3.2.2
   H2O + R-S-Glutathione <-> H(+) + R-S-Cysteinylglycine + L-glutamate  (intracellular)
   Genes: EcHS_A3644

12. glutathione gamma-glutamylaminopeptidase, EC 2.3.2.2, 3.4.11.4, 3.4.19.13
   H2O + glutathione <-> L-cysteinylglycine + L-glutamate  (intracellular)
   Genes: EcHS_A3644

13. glutathione:L-amino-acid 5-glutamyltransferase, EC 2.3.2.2
   H(+) + an L-amino acid + glutathione <-> 5-L-glutamyl amino acid + L-cysteinylglycine  (intracellular)
   Genes: EcHS_A3644 or MetaCyc_GHHI_3641_MONOMER

14. (5-L-Glutamyl)-L-amino-acid 5-glutamyltransferase (cyclizing), EC 2.3.2.4
   H(+) + an L-amino acid + 5-oxo-L-prolinate <-> 5-L-glutamyl amino acid  (intracellular)

15. 5-oxo-L-proline amidohydrolase (ATP-hydrolysing), EC 3.5.2.9
   2 H2O + ATP + 5-oxo-L-prolinate <-> H(+) + ADP + L-glutamate + phosphate  (intracellular)

16. RX:glutathione R-transferase, EC 2.5.1.18
   hexyl group + R-S-Glutathione <-> glutathione + RX  (intracellular)
   Genes: EcHS_A1711 or EcHS_A2452

17. gamma-L-glutamyl-L-cysteinyl-glycine:spermidine ligase (ADP-forming), EC 6.3.1.8, 6.3.1.9
   H(+) + glutathionylspermidinium(2+) + ADP + phosphate <-> spermidine(3+) + ATP + glutathione  (intracellular)
   Genes: EcHS_A3168 or MetaCyc_GHHI_3206_MONOMER

18. gamma-L-glutamyl-L-cysteinyl-glycine:spermidine amidase, EC 3.5.1.-, 3.5.1.78
   spermidine(3+) + glutathione <-> glutathionylspermidinium(2+) + H2O  (intracellular)
   Genes: EcHS_A3168 or MetaCyc_GHHI_3160_MONOMER

19. S-adenosylmethioninamine:putrescine 3-aminopropyltransferase, EC 2.5.1.16
   H(+) + spermidine(3+) + 5'-S-methyl-5'-thioadenosine <-> putrescine + S-adenosylmethioninaminium  (intracellular)
   Genes: EcHS_A0125 or MetaCyc_GHHI_124_MONOMER

20. S-adenosylmethioninamine:spermidine 3-aminopropyltransferase, EC 2.5.1.16, 2.5.1.22
   H(+) + 5'-S-methyl-5'-thioadenosine + spermine(4+) <-> spermidine(3+) + S-adenosylmethioninaminium  (intracellular)
   Genes: EcHS_A0125

21. S-adenosylmethioninamine:cadaverine 3-aminopropyltransferase, EC 2.5.1.16
   H(+) + 5'-S-methyl-5'-thioadenosine + aminopropylcadaverine <-> S-adenosylmethioninaminium + cadaverine  (intracellular)
   Genes: EcHS_A0125

22. L-ornithine carboxy-lyase (putrescine-forming), EC 4.1.1.17
   H(+) + L-ornithinium(1+) <-> putrescine + CO(2)  (intracellular)
   Genes: EcHS_A3126 or MetaCyc_GHHI_3117_MONOMER